Exchange and demand reactions in Shewanella sp. S7
Subsystem of Shewanella_sp_S7_bc7_testmultiplegenomes (TheMEMOLab/SalmonMicrobialGenomeAtlas_SMGA), a genome-scale metabolic model of Shewanella sp. S7. It holds 5 reactions.

Boundary reactions, cytosol, both ways: S-Adenosyl-4-methylthio-2-oxobutanoate.
Boundary reactions, extracellular space, both ways: Methane; Enterochelin; Fe-enterobactin; Tungstate.